Path2Models BMID000000141226: beta-Alanine metabolism
Organism: Desulfovibrio aespoeensis (strain ATCC 700646 / DSM 10631 / Aspo-2)
5 reactions and 5 genes.
The model assigns no subsystems; reactions are grouped by the KEGG pathway of their KEGG reaction, so a group may be only a fragment of its pathway. Arrows are two-way because the pipeline did not curate directions.

reaction | equation | compartment | EC | gene rule | PMID
(R)-Pantoate:beta-alanine ligase (AMP-forming) | H(+) + diphosphate(3-) + AMP + (R)-pantothenate <=> beta-alanine zwitterion + ATP + (R)-pantoate | intracellular | 6.3.2.1 | Daes_0968 or MetaCyc_GH9Z_984_MONOMER | -
L-aspartate 1-carboxy-lyase (beta-alanine-forming) | H(+) + L-aspartate(1-) <=> CO(2) + beta-alanine zwitterion | intracellular | 4.1.1.11, 4.1.1.15 | Daes_0967 or MetaCyc_GH9Z_983_MONOMER | -
N-Carbamoyl-beta-alanine amidohydrolase | 2 H(+) + H2O + N-carbamoyl-beta-alaninate <=> CO(2) + beta-alanine zwitterion + NH4(+) | intracellular | 3.5.1.6 | - | -
5,6-Dihydrouracil:NADP+ oxidoreductase | H(+) + uracil + NADPH <=> NADP(+) + 5,6-dihydrouracil | intracellular | 1.3.1.1, 1.3.1.2 | - | -
5,6-Dihydrouracil amidohydrolase | H2O + 5,6-dihydrouracil <=> H(+) + N-carbamoyl-beta-alaninate | intracellular | 3.5.2.2 | MetaCyc_GH9Z_246_MONOMER | -